One subsystem of AGORA2 Campylobacter jejuni subsp jejuni P854, a genome-scale metabolic model of Campylobacter jejuni subsp jejuni P854, version 2.01: 4 reactions and 7 genes.

1. 2,3-diaminopropanoate ammonia-lyase
   2,3-diaminopropionate + H2O <-> 2 Ammonium + Pyruvate  (cytosol)
   Genes: WP_002866959.1

2. Aminobutyraldehyde Dehydrogenase, EC 1.2.1.-, 1.2.1.19, 1.2.1.3
   4-Aminobutanal + H2O + NAD+ -> 4-Aminobutanoate + 2 H+ + NADH  (cytosol)
   Genes: WP_002866058.1 or IB90_RS01465

3. Aspartate 1-Decarboxylase, EC 4.1.1.11, 4.1.1.15
   L-aspartate + H+ -> beta-alanine + CO2  (cytosol)
   Genes: IB90_RS02190 or WP_044260571.1

4. beta-Alanyl-CoA cmmonia-lyase
   beta-Alanyl-CoA <-> H+ + Ammonium + acryloyl-CoA(4-)  (cytosol)
   Genes: IB90_RS03255 or WP_044260836.1

Subsystem: Beta-alanine metabolism